One subsystem of Carnobacterium_maltaromaticum_S41_bc36_testmultiplegenomes (TheMEMOLab/SalmonMicrobialGenomeAtlas_SMGA), a genome-scale metabolic model of Carnobacterium maltaromaticum: 37 reactions and 16 genes.
The model file names no subsystems; reactions are grouped by the subsystem or pathway that their identifiers have in BiGG, VMH, KEGG or MetaCyc, so a group may be only a fragment of its pathway.

- ATP + Bicarbonate + Acetyl-CoA -> ADP + Phosphate + H+ + Malonyl CoA in the cytosol. Acetyl CoA carbon dioxide ligase ADP forming (EC 6.4.1.2), encoded by Carnobacterium_maltaromaticum_S41_bc36__testmultiplegenomes.RAST.CDS.2309 or (Carnobacterium_maltaromaticum_S41_bc36__testmultiplegenomes.RAST.CDS.2311 or Carnobacterium_maltaromaticum_S41_bc36__testmultiplegenomes.RAST.CDS.2310).
- H+ + Malonyl CoA + ACP <-> CoA + Malonyl-[acyl-carrier protein] in the cytosol. Malonyl CoA acyl carrier protein S malonyltransferase (EC 2.3.1.39, 2.3.1.85, 2.3.1.86), encoded by (Carnobacterium_maltaromaticum_S41_bc36__testmultiplegenomes.RAST.CDS.2320 or Carnobacterium_maltaromaticum_S41_bc36__testmultiplegenomes.RAST.CDS.1703) or (Carnobacterium_maltaromaticum_S41_bc36__testmultiplegenomes.RAST.CDS.2317 or Carnobacterium_maltaromaticum_S41_bc36__testmultiplegenomes.RAST.CDS.2318).
- Octanoyl-ACP (n-C8:0ACP) + Malonyl-[acyl-carrier protein] -> CO2 + 3 Oxodecanoyl acyl carrier protein + ACP in the cytosol. Octanoyl acyl carrier protein malonyl acyl carrier protein C acyltransferase decarboxylating (EC 2.3.1.179, 2.3.1.180, 2.3.1.41), encoded by Carnobacterium_maltaromaticum_S41_bc36__testmultiplegenomes.RAST.CDS.2315.
- NADP+ + 3R 3 Hydroxydecanoyl acyl carrier protein <-> H+ + NADPH + 3 Oxodecanoyl acyl carrier protein in the cytosol. 3R 3 Hydroxydecanoyl acyl carrier protein NADP plus oxidoreductase (EC 1.1.1.100, 2.3.1.85, 2.3.1.86), encoded by Carnobacterium_maltaromaticum_S41_bc36__testmultiplegenomes.RAST.CDS.2316.
- Acetyl-CoA + ACP <-> CoA + Acetyl-ACP in the cytosol. acetyl CoA acyl carrier protein S acetyltransferase (EC 2.3.1.179, 2.3.1.180, 2.3.1.38), encoded by Carnobacterium_maltaromaticum_S41_bc36__testmultiplegenomes.RAST.CDS.2320 or Carnobacterium_maltaromaticum_S41_bc36__testmultiplegenomes.RAST.CDS.1703.
- Malonyl-[acyl-carrier protein] + Acetyl-ACP -> CO2 + Acetoacetyl-ACP + ACP in the cytosol. Acyl acyl carrier protein malonyl acyl carrier protein C acyltransferase decarboxylating (EC 2.3.1.179, 2.3.1.180, 2.3.1.41), encoded by Carnobacterium_maltaromaticum_S41_bc36__testmultiplegenomes.RAST.CDS.2315.
- H+ + CoA + Palmitoyl-ACP (n-C16:0ACP) <-> Palmitoyl-CoA (n-C16:0CoA) + ACP in the cytosol. Acyl carrier protein acetyltransferase, encoded by Carnobacterium_maltaromaticum_S41_bc36__testmultiplegenomes.RAST.CDS.2317 or Carnobacterium_maltaromaticum_S41_bc36__testmultiplegenomes.RAST.CDS.2318.
- NADP+ + 3R 3 Hydroxybutanoyl acyl carrier protein <-> NADPH + Acetoacetyl-ACP in the cytosol. 3R 3 Hydroxybutanoyl acyl carrier protein NADP plus oxidoreductase (EC 1.1.1.100, 2.3.1.85, 2.3.1.86), encoded by Carnobacterium_maltaromaticum_S41_bc36__testmultiplegenomes.RAST.CDS.2316.
- Myristoyl-ACP (n-C14:0ACP) + Malonyl-[acyl-carrier protein] -> CO2 + 3 Oxohexadecanoyl acp + ACP in the cytosol. Tetradecanoyl acyl carrier protein malonyl acyl carrier protein C acyltransferase decarboxylating (EC 2.3.1.179, 2.3.1.180, 2.3.1.41), encoded by Carnobacterium_maltaromaticum_S41_bc36__testmultiplegenomes.RAST.CDS.2315.
- NADP+ + 3R 3 Hydroxypalmitoyl acyl carrier protein <-> NADPH + 3 Oxohexadecanoyl acp in the cytosol. 3R 3 Hydroxypalmitoyl acyl carrier protein NADP plus oxidoreductase (EC 1.1.1.100, 2.3.1.85, 2.3.1.86), encoded by Carnobacterium_maltaromaticum_S41_bc36__testmultiplegenomes.RAST.CDS.2316.
- Dodecanoyl-ACP (n-C12:0ACP) + Malonyl-[acyl-carrier protein] -> CO2 + 3 Oxotetradecanoyl acyl carrier protein + ACP in the cytosol. dodecanoyl acyl carrier protein malonyl acyl carrier protein C acyltransferase decarboxylating (EC 2.3.1.179, 2.3.1.180, 2.3.1.41), encoded by Carnobacterium_maltaromaticum_S41_bc36__testmultiplegenomes.RAST.CDS.2315.
- NADP+ + (R)-3-Hydroxytetradecanoyl-[acyl-carrier protein] <-> NADPH + 3 Oxotetradecanoyl acyl carrier protein in the cytosol. 3R 3 Hydroxytetradecanoyl acyl carrier protein NADP plus oxidoreductase (EC 1.1.1.100, 2.3.1.85, 2.3.1.86), encoded by Carnobacterium_maltaromaticum_S41_bc36__testmultiplegenomes.RAST.CDS.2316.
- Butyryl-ACP (n-C4:0ACP) + Malonyl-[acyl-carrier protein] -> CO2 + 3 Oxohexanoyl acyl carrier protein + ACP in the cytosol. butyryl acyl carrier protein malonyl acyl carrier protein C acyltransferase decarboxylating (EC 2.3.1.179, 2.3.1.180, 2.3.1.41), encoded by Carnobacterium_maltaromaticum_S41_bc36__testmultiplegenomes.RAST.CDS.2315.
- NADP+ + 3 Hydroxyhexanoyl acp <-> NADPH + 3 Oxohexanoyl acyl carrier protein in the cytosol. 3R 3 Hydroxyhexanoyl acyl carrier protein NADP plus oxidoreductase (EC 1.1.1.100, 2.3.1.85, 2.3.1.86), encoded by Carnobacterium_maltaromaticum_S41_bc36__testmultiplegenomes.RAST.CDS.2316.
- Decanoyl-ACP (n-C10:0ACP) + Malonyl-[acyl-carrier protein] -> CO2 + 3 Oxododecanoyl acyl carrier protein + ACP in the cytosol. Decanoyl acyl carrier protein malonyl acyl carrier protein C acyltransferase decarboxylating (EC 2.3.1.179, 2.3.1.180, 2.3.1.41), encoded by Carnobacterium_maltaromaticum_S41_bc36__testmultiplegenomes.RAST.CDS.2315.
- NADP+ + 3 Hydroxydodecanoyl acyl carrier protein <-> NADPH + 3 Oxododecanoyl acyl carrier protein in the cytosol. 3R 3 Hydroxydodecanoyl acyl carrier protein NADP plus oxidoreductase (EC 1.1.1.100, 2.3.1.85, 2.3.1.86), encoded by Carnobacterium_maltaromaticum_S41_bc36__testmultiplegenomes.RAST.CDS.2316.
- H+ + Hexanoyl-ACP (n-C6:0ACP) + Malonyl-[acyl-carrier protein] -> CO2 + 3 Oxooctanoyl acyl carrier protein + ACP in the cytosol. hexanoyl acyl carrier protein malonyl acyl carrier protein C acyltransferase decarboxylating (EC 2.3.1.179, 2.3.1.180, 2.3.1.41), encoded by Carnobacterium_maltaromaticum_S41_bc36__testmultiplegenomes.RAST.CDS.2315.
- NADP+ + 3 Hydroxyoctanoyl acyl carrier protein <-> H+ + NADPH + 3 Oxooctanoyl acyl carrier protein in the cytosol. 3R 3 Hydroxyoctanoyl acyl carrier protein NADP plus oxidoreductase (EC 1.1.1.100, 2.3.1.85, 2.3.1.86), encoded by Carnobacterium_maltaromaticum_S41_bc36__testmultiplegenomes.RAST.CDS.2316.
- Acetyl-CoA + Malonyl-[acyl-carrier protein] -> CO2 + CoA + Acetoacetyl-ACP in the cytosol. FabH (EC 2.3.1.180), encoded by Carnobacterium_maltaromaticum_S41_bc36__testmultiplegenomes.RAST.CDS.2321.
- 2 H+ + NADH + Trans-Tetradec-2-enoyl-[acyl-carrier protein] -> NAD+ + Myristoyl-ACP (n-C14:0ACP) in the cytosol. Tetradecanoyl acyl carrier protein malonyl CoA C acyltransferasedecarboxylating oxoacyl and enoyl reducing (EC 1.3.1.9, 2.3.1.86), encoded by Carnobacterium_maltaromaticum_S41_bc36__testmultiplegenomes.RAST.CDS.2726 or (Carnobacterium_maltaromaticum_S41_bc36__testmultiplegenomes.RAST.CDS.2319 or Carnobacterium_maltaromaticum_S41_bc36__testmultiplegenomes.RAST.CDS.1015).
- 3R 3 Hydroxybutanoyl acyl carrier protein <-> H2O + But-2-enoyl-[acyl-carrier protein] in the cytosol. 3R 3 Hydroxybutanoyl acyl carrier protein hydro lyase (EC 4.2.1.58), encoded by Carnobacterium_maltaromaticum_S41_bc36__testmultiplegenomes.RAST.CDS.2313.
- 2 H+ + NADH + But-2-enoyl-[acyl-carrier protein] -> NAD+ + Butyryl-ACP (n-C4:0ACP) in the cytosol. Butyryl acyl carrier protein malonyl CoA C acyltransferasedecarboxylating oxoacyl and enoyl reducing (EC 1.3.1.9, 2.3.1.86), encoded by Carnobacterium_maltaromaticum_S41_bc36__testmultiplegenomes.RAST.CDS.2726 or (Carnobacterium_maltaromaticum_S41_bc36__testmultiplegenomes.RAST.CDS.2319 or Carnobacterium_maltaromaticum_S41_bc36__testmultiplegenomes.RAST.CDS.1015).
- 3 Hydroxyhexanoyl acp <-> H2O + Trans Hex 2 enoyl acp in the cytosol. 3R 3 Hydroxybutanoyl acyl carrier protein hydro lyase (EC 2.3.1.85, 2.3.1.86, 4.2.1.58), encoded by Carnobacterium_maltaromaticum_S41_bc36__testmultiplegenomes.RAST.CDS.2313.
- H+ + NADH + Trans Hex 2 enoyl acp -> NAD+ + Hexanoyl-ACP (n-C6:0ACP) in the cytosol. Hexanoyl acyl carrier protein malonyl CoA C acyltransferasedecarboxylating oxoacyl and enoyl reducing (EC 1.3.1.9, 2.3.1.86), encoded by Carnobacterium_maltaromaticum_S41_bc36__testmultiplegenomes.RAST.CDS.2726 or (Carnobacterium_maltaromaticum_S41_bc36__testmultiplegenomes.RAST.CDS.2319 or Carnobacterium_maltaromaticum_S41_bc36__testmultiplegenomes.RAST.CDS.1015).
- 3 Hydroxydodecanoyl acyl carrier protein <-> H2O + Trans Dodec 2 enoyl acyl carrier protein in the cytosol. 3R 3 Hydroxybutanoyl acyl carrier protein hydro lyase (EC 2.3.1.85, 2.3.1.86, 4.2.1.58), encoded by Carnobacterium_maltaromaticum_S41_bc36__testmultiplegenomes.RAST.CDS.2313.
- 2 H+ + NADH + Trans Dodec 2 enoyl acyl carrier protein -> NAD+ + Dodecanoyl-ACP (n-C12:0ACP) in the cytosol. Dodecanoyl acyl carrier protein malonyl CoA C acyltransferasedecarboxylating oxoacyl and enoyl reducing (EC 1.3.1.9, 2.3.1.86), encoded by Carnobacterium_maltaromaticum_S41_bc36__testmultiplegenomes.RAST.CDS.2726 or (Carnobacterium_maltaromaticum_S41_bc36__testmultiplegenomes.RAST.CDS.1015 or Carnobacterium_maltaromaticum_S41_bc36__testmultiplegenomes.RAST.CDS.2319).
- H2O + Dodecanoyl-ACP (n-C12:0ACP) -> H+ + ACP + Dodecanoate (n-C12:0) in the cytosol. Dodecanoyl acyl carrier protein hydrolase (EC 3.1.2.14, 3.1.2.21), encoded by Carnobacterium_maltaromaticum_S41_bc36__testmultiplegenomes.RAST.CDS.582.
- 3R 3 Hydroxypalmitoyl acyl carrier protein <-> H2O + Trans-Hexadec-2-enoyl-[acyl-carrier protein] in the cytosol. 3R 3 Hydroxypalmitoyl acyl carrier protein hydro lyase (EC 2.3.1.85, 2.3.1.86, 4.2.1.61), encoded by Carnobacterium_maltaromaticum_S41_bc36__testmultiplegenomes.RAST.CDS.2313.
- H+ + NADH + Trans-Hexadec-2-enoyl-[acyl-carrier protein] -> NAD+ + Palmitoyl-ACP (n-C16:0ACP) in the cytosol. Hexadecanoyl acyl carrier protein malonyl CoA C acyltransferasedecarboxylating oxoacyl and enoyl reducing (EC 1.3.1.9, 2.3.1.86), encoded by Carnobacterium_maltaromaticum_S41_bc36__testmultiplegenomes.RAST.CDS.2726 or (Carnobacterium_maltaromaticum_S41_bc36__testmultiplegenomes.RAST.CDS.2319 or Carnobacterium_maltaromaticum_S41_bc36__testmultiplegenomes.RAST.CDS.1015).
- H2O + Palmitoyl-ACP (n-C16:0ACP) -> Hexadecanoate (n-C16:0) + ACP in the cytosol. Oleoyl acyl carrier protein hydrolase (EC 2.3.1.85, 3.1.2.14), encoded by Carnobacterium_maltaromaticum_S41_bc36__testmultiplegenomes.RAST.CDS.582.
- ATP + CoA + Hexadecanoate (n-C16:0) -> H+ + Diphosphate + AMP + Palmitoyl-CoA (n-C16:0CoA) in the cytosol. Palmitate CoA ligase AMP forming (EC 6.2.1.3), encoded by Carnobacterium_maltaromaticum_S41_bc36__testmultiplegenomes.RAST.CDS.193.
- 3R 3 Hydroxydecanoyl acyl carrier protein -> H2O + H+ + Trans Dec 2 enoyl acyl carrier protein in the cytosol. 3R 3 Hydroxybutanoyl acyl carrier protein hydro lyase (EC 2.3.1.85, 2.3.1.86, 4.2.1.58), encoded by unknown gene.
- 2 H+ + NADH + Trans Dec 2 enoyl acyl carrier protein -> NAD+ + Decanoyl-ACP (n-C10:0ACP) in the cytosol. Decanoyl acyl carrier protein malonyl CoA C acyltransferasedecarboxylating oxoacyl and enoyl reducing (EC 1.3.1.9, 2.3.1.86), encoded by Carnobacterium_maltaromaticum_S41_bc36__testmultiplegenomes.RAST.CDS.2726 or (Carnobacterium_maltaromaticum_S41_bc36__testmultiplegenomes.RAST.CDS.2319 or Carnobacterium_maltaromaticum_S41_bc36__testmultiplegenomes.RAST.CDS.1015).
- H2O + Decanoyl-ACP (n-C10:0ACP) -> H+ + ACP + Decanoate (n-C10:0) in the cytosol. R08158 (EC 3.1.2.-, 3.1.2.14), encoded by Carnobacterium_maltaromaticum_S41_bc36__testmultiplegenomes.RAST.CDS.582.
- 3 Hydroxyoctanoyl acyl carrier protein <-> H2O + Trans Oct 2 enoyl acp in the cytosol. 3R 3 Hydroxybutanoyl acyl carrier protein hydro lyase (EC 2.3.1.85, 2.3.1.86, 4.2.1.58), encoded by Carnobacterium_maltaromaticum_S41_bc36__testmultiplegenomes.RAST.CDS.2313.
- H+ + NADH + Trans Oct 2 enoyl acp -> NAD+ + Octanoyl-ACP (n-C8:0ACP) in the cytosol. Octanoyl acyl carrier protein malonyl CoA C acyltransferasedecarboxylating oxoacyl and enoyl reducing (EC 1.3.1.9, 2.3.1.86), encoded by Carnobacterium_maltaromaticum_S41_bc36__testmultiplegenomes.RAST.CDS.2726 or (Carnobacterium_maltaromaticum_S41_bc36__testmultiplegenomes.RAST.CDS.1015 or Carnobacterium_maltaromaticum_S41_bc36__testmultiplegenomes.RAST.CDS.2319).
- H2O + Octanoyl-ACP (n-C8:0ACP) -> H+ + ACP + Octanoate (n-C8:0) in the cytosol. R08157 (EC 3.1.2.-, 3.1.2.14), encoded by Carnobacterium_maltaromaticum_S41_bc36__testmultiplegenomes.RAST.CDS.582.

Subsystem: Fatty acid biosynthesis